Glutamate metabolism in Limosilactobacillus reuteri CF48-3A
Subsystem of Lactobacillus_reuteri_CF48_3A_ (opencobra/cobratoolbox), a genome-scale metabolic model of Limosilactobacillus reuteri CF48-3A. It holds 4 reactions and 3 genes.

1. glutamate racemase (GLUR), EC 5.1.1.3
   D-Glutamate <=> L-glutamate(1-)  (cytosol)
   Genes: 525341.3.peg.1492

2. Glutamine Synthetase (GLNS), EC 6.3.1.2
   ATP + L-glutamate(1-) + Ammonium => ADP + L-glutamine + H+ + phosphate  (cytosol)
   Genes: 525341.3.peg.1836

3. glutaminase (GLUN), EC 1.4.1.13, 1.4.7.1, 3.5.1.2
   L-glutamine + H2O => L-glutamate(1-) + Ammonium  (cytosol)
   Genes: 525341.3.peg.1051

4. glutamate dehydrogenase (NADP) (GLUDy), EC 1.4.1.13, 1.4.1.3, 1.4.1.4
   L-glutamate(1-) + H2O + NADP+ <=> 2-Oxoglutarate + H+ + NADPH + Ammonium  (cytosol)

Genes: 525341.3.peg.1836, 525341.3.peg.1051, 525341.3.peg.1492